Methylglyoxal Degradation IV (SMP0646649)

Organism: Hafnia alvei ATCC 51873
Category: Metabolite Pathway / Metabolic
Propagated by homology from SMP0002090

Summary
Methylglyoxal, also known as pyruvaldehyde, is a cytotoxic compound derived from pyruvic acid. In E. coli, there are at least eight pathways that are responsible for the detoxification of methylglyoxal. The first reaction in this pathway is the reduction of pyruvaldehyde to (S)-lactaldehyde, along with the cofactor NADH, catalyzed by 2,5-diketo-D-gluconic acid reductase subunits A and B. Following this, (S)-lactaldehyde is dehydrogenated into L-lactic acid by the lactaldehyde dehydrogenase enzyme, also using NAD as a cofactor. Finally, L-lactic acid is converted to pyruvic acid by L-lactate dehydrogenase in a reaction involving the reduction of an electron acceptor. Pyruvic acid is then used in glycolysis and pyruvate dehydrogenase pathways.